Murein Recycling in an organism or community that the file does not name
Subsystem of SRR9274694.asm1 (Gibbons-Lab/2021_microbiome_course_data), a genome-scale metabolic model of an organism or community that the file does not name. It holds 37 reactions and 19 genes.
The model file names no subsystems; reactions are grouped by the subsystem or pathway that their identifiers have in BiGG, VMH, KEGG or MetaCyc, so a group may be only a fragment of its pathway.

reaction | equation | compartment | EC | gene rule | PMID
D-alanine-D-alanine dipeptidase | D-Alanyl-D-alanine + H2O → 2 D-Alanine | cytosol | 3.4.13.22 | k141_2793_70 | -
L-alanyl-gamma-glutamate epimerase | L-alanine-D-glutamate ⇌ L-alanine-L-glutamate | cytosol | 5.1.1.20 | - | -
L-alanyl-gamma-L-glutamate peptidase | L-alanine-L-glutamate + H2O → L-Alanine + L-Glutamate | cytosol | 3.4.13.18 | k141_103_7 or k141_1444_87 | -
Murein D,D-endopeptidase (murein3px4p) (periplasm) | H2O + Two disacharide linked murein units, tripeptide crosslinked tetrapeptide (A2pm->D-ala) (middle of chain) → Two linked disacharide tetrapeptide and tripeptide murein units (uncrosslinked, middle of chain) | periplasm | - | k141_1444_121 or k141_586_18 or k141_695_15 | -
Murein lytic transglycosylase (murein4p3p) (periplasm) | Two linked disacharide tetrapeptide and tripeptide murein units (uncrosslinked, middle of chain) → N-Acetyl-D-glucosamine(anhydrous)N-Acetylmuramyl-tripeptide + N-Acetyl-D-glucosamine(anhydrous)N-Acetylmuramyl-tetrapeptide | periplasm | - | k141_1444_118 or k141_1665_63 or k141_1862_27 | -
N-Acetyl-D-glucosamine(anhydrous)N-Acetylmuramyl-tripeptide amidase (periplasm) | N-Acetyl-D-glucosamine(anhydrous)N-Acetylmuramyl-tripeptide + H2O → L-alanine-D-glutamate-meso-2,6-diaminoheptanedioate + N-Acetyl-D-glucosamine(anhydrous)N-Acetylmuramic acid | periplasm | - | k141_1916_154 | -
Tripeptide (LalaDgluMdap) transport via ABC system (periplasm) | L-alanine-D-glutamate-meso-2,6-diaminoheptanedioate [periplasm] + ATP [cytosol] + H2O [cytosol] → L-alanine-D-glutamate-meso-2,6-diaminoheptanedioate [cytosol] + ADP [cytosol] + H+ [cytosol] + Phosphate [cytosol] | several | - | k141_1541_1 or k141_1574_75 or (k141_1541_1 and k141_616_1) | -
UDP-N-acetylmuramate:L-alanyl-gamma-D-glutamyl-meso-diaminopimelate ligase | L-alanine-D-glutamate-meso-2,6-diaminoheptanedioate + ATP + UDP-N-acetylmuramate → ADP + H+ + Phosphate + UDP-N-acetylmuramoyl-L-alanyl-D-gamma-glutamyl-meso-2,6-diaminopimelate | cytosol | - | k141_2452_41 | -
GlcNAc-anhMurNAc transport in via proton symport (periplasm) | N-Acetyl-D-glucosamine(anhydrous)N-Acetylmuramic acid [periplasm] + H+ [periplasm] → N-Acetyl-D-glucosamine(anhydrous)N-Acetylmuramic acid [cytosol] + H+ [cytosol] | several | - | k141_1079_92 | -
N-Acetyl-D-glucosamine(anhydrous)N-Acetylmuramyl beta -1,4-N-acetylglucosaminidase | N-Acetyl-D-glucosamine(anhydrous)N-Acetylmuramic acid + H2O → N-Acetyl-D-glucosamine + 1,6-anhydrous-N-Acetylmuramate | cytosol | - | k141_1079_48 | -
N-acetylglucosamine kinase | N-Acetyl-D-glucosamine + ATP → N-Acetyl-D-glucosamine 6-phosphate + ADP + H+ | cytosol | 2.7.1.59 | - | -
1,6-anhydrous-N-Acetylmuramate kinase | 1,6-anhydrous-N-Acetylmuramate + ATP + H2O → N-acetylmuramate 6-phosphate + ADP + H+ | cytosol | - | - | -
GlcNAc-anhMurNAc tripeptide transport in via proton symport (periplasm) | N-Acetyl-D-glucosamine(anhydrous)N-Acetylmuramyl-tripeptide [periplasm] + H+ [periplasm] → N-Acetyl-D-glucosamine(anhydrous)N-Acetylmuramyl-tripeptide [cytosol] + H+ [cytosol] | several | - | k141_1079_92 | -
N-Acetyl-D-glucosamine(anhydrous)N-Acetylmuramyl-tripeptide amidase | N-Acetyl-D-glucosamine(anhydrous)N-Acetylmuramyl-tripeptide + H2O → L-alanine-D-glutamate-meso-2,6-diaminoheptanedioate + N-Acetyl-D-glucosamine(anhydrous)N-Acetylmuramic acid | cytosol | - | k141_1916_154 | -
N-Acetyl-D-glucosamine(anhydrous)N-Acetylmuramyl-tripeptide beta -1,4-N-acetylglucosaminidase | N-Acetyl-D-glucosamine(anhydrous)N-Acetylmuramyl-tripeptide + H2O → N-Acetyl-D-glucosamine + 1,6-anhydrous-N-Acetylmuramyl-tripeptide | cytosol | - | k141_1079_48 | -
Anhydrous-N-Acetylmuramyl-tripeptide amidase | 1,6-anhydrous-N-Acetylmuramyl-tripeptide + H2O → L-alanine-D-glutamate-meso-2,6-diaminoheptanedioate + 1,6-anhydrous-N-Acetylmuramate | cytosol | - | k141_1916_154 | -
N-Acetyl-D-glucosamine(anhydrous)N-Acetylmuramyl-tetrapeptide amidase (periplasm) | N-Acetyl-D-glucosamine(anhydrous)N-Acetylmuramyl-tetrapeptide + H2O → L-alanine-D-glutamate-meso-2,6-diaminoheptanedioate-D-alanine + N-Acetyl-D-glucosamine(anhydrous)N-Acetylmuramic acid | periplasm | - | k141_1916_154 | -
Tetrapeptide L,D-carboxypeptidase (periplasm) | L-alanine-D-glutamate-meso-2,6-diaminoheptanedioate-D-alanine + H2O → L-alanine-D-glutamate-meso-2,6-diaminoheptanedioate + D-Alanine | periplasm | - | k141_586_18 | -
Tetrapeptide (LalaDgluMdapDala) transport via ABC system (periplasm) | L-alanine-D-glutamate-meso-2,6-diaminoheptanedioate-D-alanine [periplasm] + ATP [cytosol] + H2O [cytosol] → L-alanine-D-glutamate-meso-2,6-diaminoheptanedioate-D-alanine [cytosol] + ADP [cytosol] + H+ [cytosol] + Phosphate [cytosol] | several | - | k141_1574_75 or (k141_1541_1 and k141_616_1) | -
Tetrapeptide L,D-carboxypeptidase | L-alanine-D-glutamate-meso-2,6-diaminoheptanedioate-D-alanine + H2O → L-alanine-D-glutamate-meso-2,6-diaminoheptanedioate + D-Alanine | cytosol | - | k141_722_13 | -
UDP-N-acetylmuramate:L-alanyl-gamma-D-glutamyl-meso-diaminopimelate-D-alanine ligase | L-alanine-D-glutamate-meso-2,6-diaminoheptanedioate-D-alanine + ATP + UDP-N-acetylmuramate → ADP + H+ + Phosphate + UDP-N-acetylmuramoyl-L-alanyl-D-gamma-glutamyl-meso-2,6-diaminopimelate-D-alanine | cytosol | - | k141_2452_41 | -
UDP-N-acetylmuramoyl-L-alanyl-D-gamma-glutamyl-meso-2,6-diaminopimelate-D-alanine L,D-carboxypeptidase | H2O + UDP-N-acetylmuramoyl-L-alanyl-D-gamma-glutamyl-meso-2,6-diaminopimelate-D-alanine → D-Alanine + UDP-N-acetylmuramoyl-L-alanyl-D-gamma-glutamyl-meso-2,6-diaminopimelate | cytosol | - | k141_722_13 | -
N-Acetyl-D-glucosamine(anhydrous)N-Acetylmuramyl-tetrapeptide L,D-carboxypeptidase (periplasmic) | N-Acetyl-D-glucosamine(anhydrous)N-Acetylmuramyl-tetrapeptide + H2O → D-Alanine + N-Acetyl-D-glucosamine(anhydrous)N-Acetylmuramyl-tripeptide | periplasm | - | k141_586_18 | -
GlcNAc-anhMurNAc tetrapeptide transport in via proton symport (periplasm) | N-Acetyl-D-glucosamine(anhydrous)N-Acetylmuramyl-tetrapeptide [periplasm] + H+ [periplasm] → N-Acetyl-D-glucosamine(anhydrous)N-Acetylmuramyl-tetrapeptide [cytosol] + H+ [cytosol] | several | - | k141_1079_92 | -
N-Acetyl-D-glucosamine(anhydrous)N-Acetylmuramyl-tetrapeptide amidase | N-Acetyl-D-glucosamine(anhydrous)N-Acetylmuramyl-tetrapeptide + H2O → L-alanine-D-glutamate-meso-2,6-diaminoheptanedioate-D-alanine + N-Acetyl-D-glucosamine(anhydrous)N-Acetylmuramic acid | cytosol | - | k141_1916_154 | -
N-Acetyl-D-glucosamine(anhydrous)N-Acetylmuramyl-tetrapeptide L,D-carboxypeptidase | N-Acetyl-D-glucosamine(anhydrous)N-Acetylmuramyl-tetrapeptide + H2O → D-Alanine + N-Acetyl-D-glucosamine(anhydrous)N-Acetylmuramyl-tripeptide | cytosol | - | k141_722_13 | -
N-Acetyl-D-glucosamine(anhydrous)N-Acetylmuramyl-tetrapeptide beta -1,4-N-acetylglucosaminidase | N-Acetyl-D-glucosamine(anhydrous)N-Acetylmuramyl-tetrapeptide + H2O → N-Acetyl-D-glucosamine + 1,6-anhydrous-N-Acetylmuramyl-tetrapeptide | cytosol | - | k141_1079_48 | -
Anhydrous-N-Acetylmuramyl-tetrapeptide amidase | 1,6-anhydrous-N-Acetylmuramyl-tetrapeptide + H2O → L-alanine-D-glutamate-meso-2,6-diaminoheptanedioate-D-alanine + 1,6-anhydrous-N-Acetylmuramate | cytosol | - | k141_1916_154 | -
Anhydrous-N-Acetylmuramyl-tetrapeptide L,D-carboxypeptidase | 1,6-anhydrous-N-Acetylmuramyl-tetrapeptide + H2O → D-Alanine + 1,6-anhydrous-N-Acetylmuramyl-tripeptide | cytosol | - | k141_722_13 | -
Murein D,D-endopeptidase (murein5px4p) (periplasm) | H2O + Two disacharide linked murein units, pentapeptide crosslinked tetrapeptide (A2pm->D-ala) (middle of chain) → Two linked disacharide pentapeptide and tetrapeptide murein units (uncrosslinked, middle of chain) | periplasm | - | k141_1444_121 or k141_586_18 or k141_695_15 | -
Murein D,D-endopeptidase (murein4px4px4p) (periplasm) | H2O + Three disacharide linked murein units (tetrapeptide crosslinked tetrapeptide (A2pm->D-ala) & tetrapeptide corsslinked tetrapeptide (A2pm->D-ala)) (middle of chain) → Three disacharide linked murein units (tetrapeptide crosslinked tetrapeptide (A2pm->D-ala), one uncrosslinked tetrapaptide) (middle of chain) | periplasm | - | k141_1444_121 or k141_586_18 or k141_695_15 | -
Murein lytic transglycosylase (murein4px4p4p) (periplasm) | Three disacharide linked murein units (tetrapeptide crosslinked tetrapeptide (A2pm->D-ala), one uncrosslinked tetrapaptide) (middle of chain) → N-Acetyl-D-glucosamine(anhydrous)N-Acetylmuramyl-tetrapeptide + Two disacharide linked murein units, tetrapeptide corsslinked tetrapeptide (A2pm->D-ala) (middle of chain) | periplasm | - | k141_1444_118 or k141_1665_63 or k141_1862_27 | -
Murein D,D-endopeptidase (murein4px4p) (periplasm) | H2O + Two disacharide linked murein units, tetrapeptide corsslinked tetrapeptide (A2pm->D-ala) (middle of chain) → Two linked disacharide tetrapeptide murein units (uncrosslinked, middle of chain) | periplasm | - | k141_1444_121 or k141_586_18 or k141_695_15 | -
Murein lytic transglycosylase (murein4p4p) (periplasm) | Two linked disacharide tetrapeptide murein units (uncrosslinked, middle of chain) → 2 N-Acetyl-D-glucosamine(anhydrous)N-Acetylmuramyl-tetrapeptide | periplasm | - | k141_1444_118 or k141_1665_63 or k141_1862_27 | -
Murein L,D-endopeptidase (murein3px3p) (periplasm) | H2O + Two disacharide linked murein units, tripeptide crosslinked tripeptide (A2pm->A2pm) (middle of chain) → Two linked disacharide tripeptide murein units (uncrosslinked, middle of chain) | periplasm | - | k141_1444_121 or k141_309_32 or k141_722_105 | -
Murein lytic transglycosylase (murein3p3p) (periplasm) | Two linked disacharide tripeptide murein units (uncrosslinked, middle of chain) → 2 N-Acetyl-D-glucosamine(anhydrous)N-Acetylmuramyl-tripeptide | periplasm | - | k141_1444_118 or k141_1665_63 or k141_1862_27 | -
Murein L,D-endopeptidase (murein5px3p) (periplasm) | H2O + Two disacharide linked murein units, pentapeptide corsslinked tripeptide (A2pm->A2pm) (middle of chain) → Two linked disacharide pentapeptide and tripeptide murein units (uncrosslinked, middle of chain) | periplasm | - | k141_1444_121 or k141_309_32 or k141_722_105 | -

Genes: k141_1541_1, k141_1574_75, k141_616_1, k141_722_13, k141_586_18, k141_1916_154, k141_1079_48, k141_1079_92, k141_2793_70, k141_103_7, k141_1444_87, k141_1444_121, k141_695_15, k141_309_32, k141_722_105, k141_1444_118, k141_1665_63, k141_1862_27, k141_2452_41